Valine, leucine, and isoleucine metabolism in Escherichia sp. 4_1_40B
Subsystem of AGORA 1.03 Escherichia sp. 4_1_40B, a genome-scale metabolic model of Escherichia sp. 4_1_40B. It holds 25 reactions and 21 genes.

reaction | equation | compartment | EC | gene rule | PMID
(S)-2-methylbutanoyl-CoA:oxygen 2,3-oxidoreductase | 2 2-methylbutanoyl-CoA(4-) + O2 → 2 2-methylcrotonoyl-CoA(4-) + 2 H2O | cytosol | 1.3.99.2 | 457401.3.peg.2429 | -
dihydroxy-acid dehydratase (2,3-dihydroxy-3-methylbutanoate) | (R)-2,3-Dihydroxy-3-methylbutanoate → 3-methyl-2-oxobutanoate + H2O | cytosol | 4.2.1.9 | 457401.3.peg.4558 | -
3-methyl-2-oxobutanoate synthase | 3-Carboxy-3-hydroxy-4-methylpentanoate + CoA + H+ ⇌ 3-methyl-2-oxobutanoate + Acetyl-CoA + H2O | cytosol | - | 457401.3.peg.3577 | -
Valine Transaminase | 2-Oxoglutarate + L-valine ⇌ 3-methyl-2-oxobutanoate + L-glutamate(1-) | cytosol | 2.6.1.42, 2.6.1.6 | 457401.3.peg.4557 | -
Valine-pyruvate aminotransferase, reversible | pyruvate + L-valine ⇌ 3-methyl-2-oxobutanoate + L-alanine | cytosol | 2.6.1.66 | 457401.3.peg.4120 | -
Isoleucine Transaminase | 2-Oxoglutarate + L-isoleucine ⇌ 3-methyl-2-oxopentanoate + L-glutamate(1-) | cytosol | 2.6.1.42 | 457401.3.peg.4557 | -
Leucine Transaminase | 2-Oxoglutarate + L-leucine ⇌ 4-methyl-2-oxopentanoate + L-glutamate(1-) | cytosol | 2.6.1.42, 2.6.1.6, 2.6.1.67 | 457401.3.peg.4557 | -
3 hydroxyisobutyrate dehydrogenase | 3-hydroxy-2-methylpropanoate + NAD+ → 2-methyl-3-oxopropanoate + H+ + NADH | cytosol | - | 457401.3.peg.1534 or 457401.3.peg.4628 | -
3-isopropylmalate dehydrogenase (EC 1.1.1.85) | 3-Carboxy-2-hydroxy-4-methylpentanoate + NAD+ ⇌ 3-Carboxy-4-methyl-2-oxopentanoate + H+ + NADH | cytosol | - | 457401.3.peg.3576 | -
2-Oxo-4-methyl-3-carboxypentanoate decarboxylation | 3-Carboxy-4-methyl-2-oxopentanoate + H+ → 4-methyl-2-oxopentanoate + CO2 | cytosol | 1.1.1.85 | - | -
3-isopropylmalate dehydratase | 3-Carboxy-2-hydroxy-4-methylpentanoate ⇌ 2-Isopropylmaleate + H2O | cytosol | 4.2.1.33 | 457401.3.peg.3574 and 457401.3.peg.3575 | -
2-isopropylmalate hydratase | 2-Isopropylmaleate + H2O ⇌ 3-Carboxy-3-hydroxy-4-methylpentanoate | cytosol | 4.2.1.33 | 457401.3.peg.3574 and 457401.3.peg.3575 | -
ketol-acid reductoisomerase (2,3-dihydroxy-3-methylbutanoate) | (R)-2,3-Dihydroxy-3-methylbutanoate + NADP+ ⇌ (S)-2-Acetolactate + H+ + NADPH | cytosol | 1.1.1.383, 1.1.1.86 | 457401.3.peg.4561 | -
2-Acetolactate pyruvate-lyase (carboxylating) | (S)-2-Acetolactate + Thiamine diphosphate ⇌ Hydroxy ethyl Thiamin diphosphate + pyruvate | cytosol | 2.2.1.6 | (457401.3.peg.3580 and 457401.3.peg.3581) or (457401.3.peg.4017 and 457401.3.peg.4018) or (457401.3.peg.4555 and 457401.3.peg.4556) | -
(S)-2-Aceto-2-hydroxybutanoate pyruvate-lyase (carboxylating) | 2-Oxobutanoate + Hydroxy ethyl Thiamin diphosphate ⇌ (S)-2-Aceto-2-hydroxybutanoate + Thiamine diphosphate | cytosol | - | (457401.3.peg.3580 and 457401.3.peg.3581) or (457401.3.peg.4017 and 457401.3.peg.4018) or (457401.3.peg.4555 and 457401.3.peg.4556) | -
(S)-2-Aceto-2-hydroxybutanoate isomerase | (S)-2-Aceto-2-hydroxybutanoate ⇌ (R)-3-Hydroxy-3-methyl-2-oxopentanoate | cytosol | - | 457401.3.peg.4561 | -
(R)-2,3-Dihydroxy-3-methylpentanoate:NADP+ oxidoreductase | (R)-2,3-Dihydroxy-3-methylpentanoate + NADP+ ⇌ (R)-3-Hydroxy-3-methyl-2-oxopentanoate + H+ + NADPH | cytosol | - | 457401.3.peg.4561 | -
ketol-acid reductoisomerase (2-Acetolactate) | (S)-2-Aceto-2-hydroxybutanoate + H+ + NADPH ⇌ (R)-2,3-Dihydroxy-3-methylpentanoate + NADP+ | cytosol | 1.1.1.86 | 457401.3.peg.4561 | -
Dihydroxy-acid dehydratase (2,3-dihydroxy-3-methylpentanoate) | (R)-2,3-Dihydroxy-3-methylpentanoate → 3-methyl-2-oxopentanoate + H2O | cytosol | 4.2.1.9 | 457401.3.peg.4558 | -
pyruvatethiamin diphosphate acetaldehydetransferase | H+ + pyruvate + Thiamine diphosphate → CO2 + Hydroxy ethyl Thiamin diphosphate | cytosol | - | (457401.3.peg.3580 and 457401.3.peg.3581) or (457401.3.peg.4017 and 457401.3.peg.4018) or (457401.3.peg.4555 and 457401.3.peg.4556) | -
Lipoamide synthase | S-Acetyldihydrolipoamide + Thiamine diphosphate → Hydroxy ethyl Thiamin diphosphate + lipoamide | cytosol | - | 457401.3.peg.3615 | -
(S)-2-Acetolactate isomerase | (S)-2-Acetolactate ⇌ 2-Oxo-3-hydroxyisovalerate | cytosol | - | 457401.3.peg.4561 | -
ketol-acid reductoisomerase (2,3-dihydroxy-3-methylbutanoate) | (R)-2,3-Dihydroxy-3-methylbutanoate + NADP+ ⇌ 2-Oxo-3-hydroxyisovalerate + H+ + NADPH | cytosol | - | 457401.3.peg.4561 | -
2-Methylacetyl-CoA thiolase | 2-methylacetoacetyl-CoA(4-) + CoA → Acetyl-CoA + Propanoyl-CoA | cytosol | 2.3.1.16, 2.3.1.9 | 457401.3.peg.1533 or 457401.3.peg.4627 | -
Methylmalonyl Coenzyme A Decarboxylase | H+ + (S)-methylmalonyl-CoA(5-) → CO2 + Propanoyl-CoA | cytosol | 4.1.1.41, 4.1.1.9 | 457401.3.peg.2619 | -

Genes: 457401.3.peg.4561, 457401.3.peg.3577, 457401.3.peg.3580, 457401.3.peg.3581, 457401.3.peg.4017, 457401.3.peg.4018, 457401.3.peg.4555, 457401.3.peg.4556, 457401.3.peg.2429, 457401.3.peg.4558, 457401.3.peg.1534, 457401.3.peg.4628, 457401.3.peg.4557, 457401.3.peg.3576, 457401.3.peg.3574, 457401.3.peg.3575, 457401.3.peg.3615, 457401.3.peg.1533, 457401.3.peg.4627, 457401.3.peg.2619, 457401.3.peg.4120